alpha-tomatine degradation in an organism or community that the file does not name
Subsystem of LPlantarum (Anna-cell/mimeco), a genome-scale metabolic model of an organism or community that the file does not name. It holds 15 reactions and 1 gene.

1. cellobiose glucohydrolase (rxn00020_c0), EC 3.2.1.21
   H2O + CELB => 2 beta-D-Glucose  (cytosol)
   Genes: WP_003641574.1

2. cellobiose glucohydrolase (rxn00222_c0), EC 3.2.1.21
   H2O + CELB => 2 D-Glucose  (cytosol)
   Genes: WP_003641574.1

3. beta-glucosidase (methyl-alpha-D-glucoside) (rxn09978_c0), EC 3.2.1.21
   H2O + alpha-Methyl-D-glucoside <=> D-Glucose + Methanol  (cytosol)
   Genes: WP_003641574.1

4. beta-glucosidase (rxn09979_c0), EC 3.2.1.21
   H2O + beta-Methylglucoside <=> D-Glucose + Methanol  (cytosol)
   Genes: WP_003641574.1

5. beta-D-Glucosyl-2-coumarinate glucohydrolase (rxn03402_c0), EC 3.2.1.21
   H2O + beta-D-Glucosyl-2-coumarinate => D-Glucose + 2-Coumarinate  (cytosol)
   Genes: WP_003641574.1

6. D-Glucoside glucohydrolase (rxn06403_c0), EC 3.2.1.21
   H2O + D-Glucoside => D-Glucose + ROH  (cytosol)
   Genes: WP_003641574.1

7. Cyanoglycoside glucohydrolase (rxn06823_c0), EC 3.2.1.21
   H2O + Cyanoglycoside => D-Glucose + Cyanohydrin  (cytosol)
   Genes: WP_003641574.1
   KEGG R04949; MetaNetX MNXR109242

8. cellobiose glucohydrolase (rxn15007_c0), EC 3.2.1.21
   H2O + beta-Cellobiose => 2 beta-D-Glucose  (cytosol)
   Genes: WP_003641574.1

9. cellobiose glucohydrolase (rxn15033_c0), EC 3.2.1.21
   H2O + alpha-Cellobiose => 2 ALPHA-D-GLUCOSE  (cytosol)
   Genes: WP_003641574.1

10. Cyanoglycoside glucohydrolase (rxn15501_c0), EC 3.2.1.21
   H2O + Cyanoglycoside => beta-D-Glucose + Cyanohydrin  (cytosol)
   Genes: WP_003641574.1

11. Cyanoglycoside glucohydrolase (rxn15502_c0), EC 3.2.1.21
   H2O + Cyanoglycoside => Cyanohydrin + ALPHA-D-GLUCOSE  (cytosol)
   Genes: WP_003641574.1

12. beta-D-Glucosyl-2-coumarinate glucohydrolase (rxn15505_c0), EC 3.2.1.21
   H2O + beta-D-Glucosyl-2-coumarinate => beta-D-Glucose + 2-Coumarinate  (cytosol)
   Genes: WP_003641574.1

13. beta-D-Glucosyl-2-coumarinate glucohydrolase (rxn15506_c0), EC 3.2.1.21
   H2O + beta-D-Glucosyl-2-coumarinate => 2-Coumarinate + ALPHA-D-GLUCOSE  (cytosol)
   Genes: WP_003641574.1

14. 1,4-beta-D-Glucan glucohydrolase (rxn15575_c0), EC 3.2.1.21
   H2O + Cellulose => beta-D-Glucose  (cytosol)
   Genes: WP_003641574.1

15. Extracellular cellulose degradation (rxn90112_c0), EC 3.2.1.21
   499 H2O + Cellulose-e0 => 500 D-Glucose  (extracellular space)
   Genes: WP_003641574.1